A KEGG organism pathway
Organism: Bacillus subtilis BSn5 (Prokaryotes > Bacteria > Bacilli > Bacillus)
Genes are placed on KEGG's reference pathway by orthology. The organism may not use every step.
Only part of this genome's gene assignments is listed here.

Reaction sequence 1
1) D-Glucose 1-phosphate => dTDP-glucose. dTTP + D-Glucose 1-phosphate <=> Diphosphate + dTDP-glucose (R02328, EC 2.7.7.24). Catalysed by glucose-1-phosphate thymidylyltransferase: BSn5_09915.
2) dTDP-glucose => dTDP-4-oxo-6-deoxy-D-glucose. dTDP-glucose <=> dTDP-4-oxo-6-deoxy-D-glucose + H2O (R06513, EC 4.2.1.46). Catalysed by dTDP-glucose 4,6-dehydratase: BSn5_09910.
3) dTDP-4-oxo-6-deoxy-D-glucose <=> dTDP-4-dehydro-beta-L-rhamnose (R06514, EC 5.1.3.13). Catalysed by dTDP-4-dehydrorhamnose 3,5-epimerase: BSn5_09900.
4) dTDP-4-dehydro-beta-L-rhamnose => dTDP-L-rhamnose. dTDP-L-rhamnose + NADP+ <=> dTDP-4-dehydro-beta-L-rhamnose + NADPH + H+ (R02777, EC 1.1.1.133). Catalysed by dTDP-4-dehydrorhamnose reductase: BSn5_09905.

Reaction sequence 2
1) UDP-N-acetyl-alpha-D-glucosamine => UDP-N-acetyl-2-amino-2-deoxy-D-glucuronate. UDP-N-acetyl-alpha-D-glucosamine + 2 NAD+ + H2O <=> UDP-N-acetyl-2-amino-2-deoxy-D-glucuronate + 2 NADH + 2 H+ (R00421, EC 1.1.1.136). Catalysed by UDP-N-acetyl-D-glucosamine/UDP-N-acetyl-D-galactosamine dehydrogenase: BSn5_04355; UDP-N-acetyl-D-glucosamine dehydrogenase: BSn5_07870.
2) UDP-N-acetyl-2-amino-2-deoxy-D-glucuronate <=> UDP-N-acetyl-D-galactosaminuronic acid (R08706, EC 5.1.3.45). Catalysed by UDP-N-acetylglucosamine/UDP-N-acetyl-alpha-D-glucosaminouronate 4-epimerase: BSn5_04350.
3) From the substrate of step 1: UDP-N-acetyl-alpha-D-glucosamine <=> UDP-N-acetyl-D-galactosamine (R00418, EC 5.1.3.7). Catalysed by UDP-N-acetylglucosamine/UDP-N-acetyl-alpha-D-glucosaminouronate 4-epimerase: BSn5_04350.
4) UDP-N-acetyl-D-galactosamine => UDP-N-acetyl-D-galactosaminuronic acid. UDP-N-acetyl-D-galactosamine + 2 NAD+ + H2O <=> UDP-N-acetyl-D-galactosaminuronic acid + 2 NADH + 2 H+ (R06894, EC 1.1.1.-). Catalysed by UDP-N-acetyl-D-glucosamine/UDP-N-acetyl-D-galactosamine dehydrogenase: BSn5_04355.

Reaction sequence 3 (genes listed for only part of it)
1) D-Glucose 1-phosphate <=> CDP-glucose. CTP + D-Glucose 1-phosphate <=> Diphosphate + CDP-glucose (R00956, EC 2.7.7.33). Catalysed by glucose-1-phosphate cytidylyltransferase: BSn5_15545.
2) CDP-glucose => CDP-4-dehydro-6-deoxy-D-glucose. CDP-glucose <=> CDP-4-dehydro-6-deoxy-D-glucose + H2O (R02426, EC 4.2.1.45). Catalysed by CDP-glucose 4,6-dehydratase: BSn5_15550.
3) CDP-4-dehydro-6-deoxy-D-glucose => CDP-4-dehydro-3,6-dideoxy-D-glucose. Reaction R03391 or R03392.
4) CDP-4-dehydro-3,6-dideoxy-D-glucose => CDP-abequose. Reaction R08711.

Further reactions
- UDP-glucose => UDP-glucuronate. UDP-glucose + H2O + 2 NAD+ <=> UDP-glucuronate + 2 NADH + 2 H+ (R00286, EC 1.1.1.22). Catalysed by UDPglucose 6-dehydrogenase: BSn5_06280, BSn5_08715, BSn5_09035.
- GDP-4-dehydro-6-deoxy-D-mannose => GDP-4-amino-4,6-dideoxy-alpha-D-mannose. GDP-4-amino-4,6-dideoxy-alpha-D-mannose + 2-Oxoglutarate <=> GDP-4-dehydro-6-deoxy-D-mannose + L-Glutamate (R10460, EC 2.6.1.102). Catalysed by perosamine synthetase: BSn5_07855.
- UDP-N-acetyl-alpha-D-glucosamine <=> UDP-N-acetyl-D-mannosamine (R00420, EC 5.1.3.14). Catalysed by UDP-N-acetylglucosamine 2-epimerase (non-hydrolysing): BSn5_08755.
- D-Glucose 1-phosphate <=> UDP-glucose. UTP + D-Glucose 1-phosphate <=> Diphosphate + UDP-glucose (R00289, EC 2.7.7.9). Catalysed by UTP--glucose-1-phosphate uridylyltransferase: BSn5_00440, BSn5_06275, BSn5_08760.
- N-Acetyl-alpha-D-glucosamine 1-phosphate => UDP-N-acetyl-alpha-D-glucosamine. UTP + N-Acetyl-alpha-D-glucosamine 1-phosphate <=> Diphosphate + UDP-N-acetyl-alpha-D-glucosamine (R00416, EC 2.7.7.23). Catalysed by bifunctional UDP-N-acetylglucosamine pyrophosphorylase / glucosamine-1-phosphate N-acetyltransferase: glmU (BSn5_11820).

This pathway is O-Antigen nucleotide sugar biosynthesis - Bacillus subtilis BSn5.
KEGG pathway bsn00541
Class: Metabolism > Glycan biosynthesis and metabolism

Modules complete in this genome
- dTDP-L-Rha biosynthesis, Glc-1P => dTDP-L-Rha (M00793)
- UDP-GalNAcA biosynthesis, UDP-GlcNAc => UDP-GalNAcA (M01036)
